Dipeptidases in Saccharomyces cerevisiae S288C
Subsystem of Model Exported from COBRA Toolbox (hongzhonglu/yeast_GEM_multi_omics_analysis), a genome-scale metabolic model of Saccharomyces cerevisiae S288C. It holds 12 reactions and 3 genes.

- H2O + Met-Ala <=> L-methionine + L-alanine in the cytoplasm. Methionine aminopeptidase 2 (MAP 2) (MetAP 2) (EC 3.4.11.18) (Peptidase M), encoded by MAP2 or MAP1. added after new annotation (PR #142)
- H2O + Ala-Gly <=> L-alanine + L-glycine in the cytoplasm. Vacuolar aminopeptidase 1 (EC 3.4.11.22) (Aminopeptidase yscI) (Leucine aminopeptidase IV) (LAPIV) (Lysosomal aminopeptidase III) (Polypeptidase) (Vacuolar aminopeptidase I), encoded by APE1. added after new annotation (PR #142)
- H2O + Ala-Leu <=> L-leucine + L-alanine in the cytoplasm. Vacuolar aminopeptidase 1 (EC 3.4.11.22) (Aminopeptidase yscI) (Leucine aminopeptidase IV) (LAPIV) (Lysosomal aminopeptidase III) (Polypeptidase) (Vacuolar aminopeptidase I), encoded by APE1. added after new annotation (PR #142)
- H2O + Gly-Met => L-methionine + L-glycine in the cytoplasm. dipeptidase, no gene assigned.
- H2O + Ala-Asp => L-aspartate + L-alanine in the cytoplasm. dipeptidase, no gene assigned.
- H2O + Ala-Glu => L-glutamate + L-alanine in the cytoplasm. L-alanyl-gamma-L-glutamate peptidase, no gene assigned.
- H2O + Ala-Gln => L-glutamine + L-alanine in the cytoplasm. cytosol nonspecific dipeptidase, no gene assigned.
- H2O + Ala-His => L-histidine + L-alanine in the cytoplasm. Cytosol non-specific dipeptidase, no gene assigned.
- H2O + Ala-Thr => L-alanine + L-threonine in the cytoplasm. Cytosol non-specific dipeptidase, no gene assigned.
- H2O + Gly-Asn => L-asparagine + L-glycine in the cytoplasm. Cytosol non-specific dipeptidase, no gene assigned.
- H2O + Gly-Gln => L-glutamine + L-glycine in the cytoplasm. Cytosol non-specific dipeptidase, no gene assigned.
- H2O + Gly-Glu => L-glutamate + L-glycine in the cytoplasm. cytosol nonspecific dipeptidase, no gene assigned.

Genes: MAP2, MAP1, APE1